Organism: Escherichia coli IHE3034
Category: Metabolite Pathway / Metabolic

Summary:
Phospholipids are membrane components in E. coli. The major phospholipids of E. coli are phosphatidylethanolamine, phosphatidylglycerol, and cardiolipin. All phospholipids contain sn-glycerol-3-phosphate esterified with fatty acids at the sn-1 and sn-2 positions. The reaction starts from a glycerone phosphate (dihydroxyacetone phosphate) produced in glycolysis. The glycerone phosphate is transformed into an sn-glycerol 3-phosphate (glycerol 3 phosphate) by NADPH-driven glycerol-3-phosphate dehydrogenase. sn-Glycerol 3-phosphate is transformed to a 1-acyl-sn-glycerol 3-phosphate (lysophosphatidic acid). This can be achieved by an sn-glycerol-3-phosphate acyltransferase that interacts either with a long-chain acyl-CoA or with an acyl-[acp]. The 1-acyl-sn-glycerol 3-phosphate is transformed into a 1,2-diacyl-sn-glycerol 3-phosphate (phosphatidic acid) through a 1-acylglycerol-3-phosphate O-acyltransferase. This compound is then converted into a CPD-diacylglycerol through a CTP phosphatidate cytididyltransferase. CPD-diacylglycerol can be transformed either into an L-1-phosphatidylserine or an L-1-phosphatidylglycerol-phosphate through a phosphatidylserine synthase or a phosphatidylglycerophosphate synthase, respectively. The L-1-phosphatidylserine transforms into L-1-phosphatidylethanolamine through a phosphatidylserine decarboxylase. On the other hand, L-1-phosphatidylglycerol-phosphate gets transformed into an L-1-phosphatidyl-glycerol through a phosphatidylglycerophosphatase. These 2 products combine to produce a cardiolipin and an ethanolamine. The L-1 phosphatidyl-glycerol can also interact with cardiolipin synthase resulting in a glycerol and a cardiolipin.

References:
PMID 8041620, PMID 9278503, PMID 16738553, PMID 10074094, PMID 6251087, PMID 6997313, PMID 1557036, PMID 2995358, PMID 2002065, PMID 9205837, PMID 3042771, PMID 7610040, PMID 3003065, PMID 8195097, PMID 9097040, PMID 2846511, PMID 8940025

Pathway: Phospholipid Biosynthesis CL(14:0/16:1(9Z)/19:0cycw7/14:0) (SMP0604575)